Tyrosine metabolism in Klebsiella pneumoniae strain KP12771
Subsystem of iYL1228 strain model KP12771, a genome-scale metabolic model of Klebsiella pneumoniae strain KP12771. It holds 9 reactions and 10 genes.

1. 4 hydroxyphenylacetate 3 monooxygenase nadh (HPA3MO), EC 1.14.14.9
   4-Hydroxyphenylacetate + H+ + NADH + O2 -> 3-4-Dihydroxyphenylacetate + H2O + NAD+  (cytosol)
   Genes: hpaC and hpaB

2. 3 4 dihydroxyphenylacetate 2 3 dioxygenase (DHPDO), EC 1.13.11.15
   3-4-Dihydroxyphenylacetate + O2 -> 2-Hydroxy-5-carboxymethylmuconate-Semialdehyde + H+  (cytosol)
   Genes: hpaD

3. 4 carboxy 2 hydroxymuconate 6 semialdehyde dehydrogenase (CMCMSAD), EC 1.1.1.312, 1.2.1.60
   2-Hydroxy-5-carboxymethylmuconate-Semialdehyde + H2O + NAD+ -> 5-Carboxymethyl-2-hydroxymuconate + 2 H+ + NADH  (cytosol)
   Genes: hpaE

4. 5 carboxymethyl 2 hydroxymuconate delta isomerase (CMHMI), EC 5.3.3.10
   5-Carboxymethyl-2-hydroxymuconate <-> 5-Carboxy-2-oxohept-3-enedioate  (cytosol)
   Genes: hpaF

5. 5 carboxy 2 oxohept 3 enedioate decarboxylation (OPTCCL)
   5-Carboxy-2-oxohept-3-enedioate + H+ -> 2-Hydroxyhepta-2-4-dienedioate + CO2  (cytosol)
   Genes: hpaG

6. 2-hydroxyhepta-2,4-diene-1,7-dioate isomerase (HHDDI)
   2-Hydroxyhepta-2-4-dienedioate <-> 2-Oxohept-3-ene-1,7-dioate  (cytosol)
   Genes: hpaG

7. 2-oxo-hept-3-ene-1,7-dioate hydratase (OHEDH), EC 4.2.1.-
   2-Oxohept-3-ene-1,7-dioate + H2O -> 2,4-Dihydroxyhept-2-enedioate  (cytosol)
   Genes: hpaH

8. 2,4-dihydroxyhept-2-ene-1,7-dioic acid aldolase (DHEDAA), EC 4.1.2, 4.1.2.52
   2,4-Dihydroxyhept-2-enedioate -> Pyruvate + Succinic semialdehyde  (cytosol)
   Genes: hpaI

9. Succinate-semialdehyde dehydrogenase (NAD) (SSALx), EC 1.2.1.16, 1.2.1.24
   H2O + NAD+ + Succinic semialdehyde -> 2 H+ + NADH + Succinate  (cytosol)
   Genes: gabD or KPN_04772